A KEGG organism pathway
Organism: Ralstonia solanacearum Po82 (Prokaryotes > Bacteria > Betaproteobacteria > Ralstonia)
Projected from a reference pathway through KEGG orthologs, so not all of it need apply to this organism.

## Reaction sequence 1
1. Pyruvate => (S)-2-Acetolactate. (S)-2-Acetolactate + CO2 <=> 2 Pyruvate (R00226, EC 2.2.1.6). Catalysed by acetolactate synthase I/II/III large subunit: ilvI (RSPO_c01356), ilvG (RSPO_c02002); acetolactate synthase I/III small subunit: ilvH (RSPO_c01357).
2. (S)-2-Acetolactate <=> 3-Hydroxy-3-methyl-2-oxobutanoic acid (R05071, EC 1.1.1.86). Catalysed by ketol-acid reductoisomerase: ilvC (RSPO_c01358).
3. 3-Hydroxy-3-methyl-2-oxobutanoic acid <=> (R)-2,3-Dihydroxy-3-methylbutanoate. (R)-2,3-Dihydroxy-3-methylbutanoate + NADP+ <=> 3-Hydroxy-3-methyl-2-oxobutanoic acid + NADPH + H+ (R04440, EC 1.1.1.86). Catalysed by ketol-acid reductoisomerase: ilvC.
* Alternative to steps 2-3: (S)-2-Acetolactate => (R)-2,3-Dihydroxy-3-methylbutanoate. (R)-2,3-Dihydroxy-3-methylbutanoate + NADP+ <=> (S)-2-Acetolactate + NADPH + H+ (R04439, EC 1.1.1.86). Catalysed by ketol-acid reductoisomerase: ilvC.
4. (R)-2,3-Dihydroxy-3-methylbutanoate => 3-Methyl-2-oxobutanoic acid. (R)-2,3-Dihydroxy-3-methylbutanoate <=> 3-Methyl-2-oxobutanoic acid + H2O (R04441, EC 4.2.1.9). Catalysed by dihydroxy-acid dehydratase: ilvD (RSPO_c01039).
5. 3-Methyl-2-oxobutanoic acid => L-Valine. L-Valine + 2-Oxoglutarate <=> 3-Methyl-2-oxobutanoic acid + L-Glutamate (R01214, EC 2.6.1.42). Catalysed by branched-chain amino acid aminotransferase: ilvE2 (RSPO_m00526), ilvE (RSPO_c02796).
6. New starting compound: 2-Oxobutanoate => (S)-2-Aceto-2-hydroxybutanoate. Pyruvate + 2-Oxobutanoate <=> (S)-2-Aceto-2-hydroxybutanoate + CO2 (R08648, EC 2.2.1.6). Catalysed by acetolactate synthase I/II/III large subunit: ilvI, ilvG; acetolactate synthase I/III small subunit: ilvH.
7. (S)-2-Aceto-2-hydroxybutanoate <=> (R)-3-Hydroxy-3-methyl-2-oxopentanoate (R05069, EC 1.1.1.86). Catalysed by ketol-acid reductoisomerase: ilvC.
8. (R)-3-Hydroxy-3-methyl-2-oxopentanoate <=> (R)-2,3-Dihydroxy-3-methylpentanoate. (R)-2,3-Dihydroxy-3-methylpentanoate + NADP+ <=> (R)-3-Hydroxy-3-methyl-2-oxopentanoate + NADPH + H+ (R05068, EC 1.1.1.86). Catalysed by ketol-acid reductoisomerase: ilvC.
9. (R)-2,3-Dihydroxy-3-methylpentanoate => (S)-3-Methyl-2-oxopentanoic acid. (R)-2,3-Dihydroxy-3-methylpentanoate <=> (S)-3-Methyl-2-oxopentanoic acid + H2O (R05070, EC 4.2.1.9). Catalysed by dihydroxy-acid dehydratase: ilvD.
10. (S)-3-Methyl-2-oxopentanoic acid => L-Isoleucine. L-Isoleucine + 2-Oxoglutarate <=> (S)-3-Methyl-2-oxopentanoic acid + L-Glutamate (R02199, EC 2.6.1.42). Catalysed by branched-chain amino acid aminotransferase: ilvE2, ilvE.

## Reaction sequence 2
1. 3-Methyl-2-oxobutanoic acid + Acetyl-CoA => alpha-Isopropylmalate. alpha-Isopropylmalate + CoA <=> Acetyl-CoA + 3-Methyl-2-oxobutanoic acid + H2O (R01213, EC 2.3.3.13). Catalysed by 2-isopropylmalate synthase: leuA1 (RSPO_c01361), leuA (RSPO_m01497).
2. alpha-Isopropylmalate <=> (2R,3S)-3-Isopropylmalate. alpha-Isopropylmalate <=> 2-Isopropylmaleate + H2O (R03968, EC 4.2.1.33). Catalysed by 3-isopropylmalate/(R)-2-methylmalate dehydratase large subunit: leuC (RSPO_c01448); 3-isopropylmalate/(R)-2-methylmalate dehydratase small subunit: leuD (RSPO_c01449). Then: (2R,3S)-3-Isopropylmalate <=> 2-Isopropylmaleate + H2O (R04001, EC 4.2.1.33). Catalysed by 3-isopropylmalate/(R)-2-methylmalate dehydratase large subunit: leuC; 3-isopropylmalate/(R)-2-methylmalate dehydratase small subunit: leuD.
3. (2R,3S)-3-Isopropylmalate => 4-Methyl-2-oxopentanoate. (2R,3S)-3-Isopropylmalate + NAD+ <=> (2S)-2-Isopropyl-3-oxosuccinate + NADH + H+ (R04426, EC 1.1.1.85). Catalysed by 3-isopropylmalate dehydrogenase: leuB1 (RSPO_c01450). Then: 4-Methyl-2-oxopentanoate + CO2 <=> (2S)-2-Isopropyl-3-oxosuccinate (R01652). Non-enzymatic.

## Reaction sequence 3 (genes listed for only part of it)
1. Pyruvate => (R)-2-Methylmalate. Reaction R07399. No gene is listed for this step.
2. (R)-2-Methylmalate => 2-Methylmaleate. (R)-2-Methylmalate <=> 2-Methylmaleate + H2O (R03896, EC 4.2.1.35). Catalysed by 3-isopropylmalate/(R)-2-methylmalate dehydratase large subunit: leuC; 3-isopropylmalate/(R)-2-methylmalate dehydratase small subunit: leuD.
3. 2-Methylmaleate => D-erythro-3-Methylmalate. 2-Methylmaleate + H2O <=> D-erythro-3-Methylmalate (R03898, EC 4.2.1.35). Catalysed by 3-isopropylmalate/(R)-2-methylmalate dehydratase large subunit: leuC; 3-isopropylmalate/(R)-2-methylmalate dehydratase small subunit: leuD.
4. D-erythro-3-Methylmalate => 2-Oxobutanoate. 2-Oxobutanoate + CO2 + NADH + H+ <=> D-erythro-3-Methylmalate + NAD+ (R00994, EC 1.1.1.85). Catalysed by 3-isopropylmalate dehydrogenase: leuB1.

## Further reactions
* L-Threonine => 2-Oxobutanoate. L-Threonine <=> 2-Oxobutanoate + Ammonia (R00996, EC 4.3.1.19). Catalysed by threonine dehydratase: ilvA (RSPO_c02947), tdcB (RSPO_c02408).
* 3-Methyl-2-oxobutanoic acid <=> L-Valine. L-Valine + Pyruvate <=> 3-Methyl-2-oxobutanoic acid + L-Alanine (R01215, EC 2.6.1.66). Catalysed by alanine-synthesizing transaminase: aatA (RSPO_c02030).
* L-Leucine <=> 4-Methyl-2-oxopentanoate. L-Leucine + 2-Oxoglutarate <=> 4-Methyl-2-oxopentanoate + L-Glutamate (R01090, EC 2.6.1.42). Catalysed by branched-chain amino acid aminotransferase: ilvE2, ilvE.

The pathway described above: Valine, leucine and isoleucine biosynthesis - Ralstonia solanacearum Po82
KEGG pathway rsn00290
Class: Metabolism > Amino acid metabolism

## Modules complete in this genome
* Valine/isoleucine biosynthesis, pyruvate => valine / 2-oxobutanoate => isoleucine (M00019)
* Isoleucine biosynthesis, threonine => 2-oxobutanoate => isoleucine (M00570)
* Leucine biosynthesis, 2-oxoisovalerate => 2-oxoisocaproate (M00432)
